NP_bin_67_pep (JianfengLiu1/Biohydrogen_GEMs_iMeta): Murein Biosynthesis
Organism: an organism or community that the file does not name
12 reactions and 6 genes.
The model file names no subsystems; reactions are grouped by the subsystem or pathway that their identifiers have in BiGG, VMH, KEGG or MetaCyc, so a group may be only a fragment of its pathway.

- N-Acetyl-D-mannosamine + H2O + Phosphoenolpyruvate <=> N-Acetylneuraminate + Phosphate in the cytosol. N-Acetylneuraminate pyruvate-lyase (EC 2.5.1.56), no gene assigned. Rhea 19273, 19274; KEGG R01804; MetaNetX MNXR95297.
- H2O + Two linked disacharide pentapeptide and tripeptide murein units (uncrosslinked, middle of chain) => D-Alanine + Two linked disacharide tetrapeptide and tripeptide murein units (uncrosslinked, middle of chain) in the periplasm. Murein D,D-carboxypeptidase (murein5p3p) (periplasm) (EC 3.4.16.4), encoded by NP_bin_67_GM001564 or NP_bin_67_GM001890. MetaNetX MNXR143209.
- 2 Undecaprenyl-diphospho-N-acetylmuramoyl-(N-acetylglucosamine)-L-ala-D-glu-meso-2,6-diaminopimeloyl-D-ala-D-ala [cytosol] => 2 H+ [cytosol] + Two linked disacharide pentapeptide murein units (uncrosslinked, middle of chain) [periplasm] + 2 Undecaprenyl diphosphate [cytosol]. Murein polymerizing transglycosylase, encoded by NP_bin_67_GM001164 or (NP_bin_67_GM000229 and NP_bin_67_GM001164) or (NP_bin_67_GM000686 and NP_bin_67_GM001164). MetaNetX MNXR143249.
- Two linked disacharide pentapeptide murein units (uncrosslinked, middle of chain) => D-Alanine + Two disacharide linked murein units, pentapeptide crosslinked tetrapeptide (A2pm->D-ala) (middle of chain) in the periplasm. Murein crosslinking transpeptidase 1A:(A2pm->D-ala) (periplasm), encoded by NP_bin_67_GM001124. MetaNetX MNXR101426.
- H2O + Two disacharide linked murein units, pentapeptide crosslinked tetrapeptide (A2pm->D-ala) (middle of chain) => D-Alanine + Two disacharide linked murein units, tetrapeptide corsslinked tetrapeptide (A2pm->D-ala) (middle of chain) in the periplasm. Murein D,D-carboxypeptidase (murein5px4p) (periplasm) (EC 3.4.16.4), encoded by NP_bin_67_GM001564 or NP_bin_67_GM001890. MetaNetX MNXR143206.
- Two linked disacharide pentapeptide murein units (uncrosslinked, middle of chain) => D-Alanyl-D-alanine + Two disacharide linked murein units, pentapeptide corsslinked tripeptide (A2pm->A2pm) (middle of chain) in the periplasm. Murein crosslinking transpeptidase 1B:(A2pm->A2pm) (periplasm), encoded by NP_bin_67_GM001124. MetaNetX MNXR143204.
- H2O + Two linked disacharide pentapeptide murein units (uncrosslinked, middle of chain) => D-Alanine + Two linked disacharide pentapeptide and tetrapeptide murein units (uncrosslinked, middle of chain) in the periplasm. Murein D,D-carboxypeptidase (murein5p5p) (periplasm) (EC 3.4.16.4), encoded by NP_bin_67_GM001564 or NP_bin_67_GM001890. MetaNetX MNXR101431.
- H2O + Two linked disacharide pentapeptide and tetrapeptide murein units (uncrosslinked, middle of chain) => D-Alanine + Two linked disacharide tetrapeptide murein units (uncrosslinked, middle of chain) in the periplasm. Murein D,D-carboxypeptidase (murein5p4p) (periplasm) (EC 3.4.16.4), encoded by NP_bin_67_GM001564 or NP_bin_67_GM001890. MetaNetX MNXR143208.
- H2O + Two linked disacharide tetrapeptide murein units (uncrosslinked, middle of chain) => D-Alanine + Two linked disacharide tetrapeptide and tripeptide murein units (uncrosslinked, middle of chain) in the periplasm. Murein L,D-carboxypeptidase (murein4p4p) (periplasm) (EC 3.4.17.13), no gene assigned. MetaNetX MNXR143238.
- Two linked disacharide pentapeptide murein units (uncrosslinked, middle of chain) [periplasm] + Undecaprenyl-diphospho-N-acetylmuramoyl-(N-acetylglucosamine)-L-ala-D-glu-meso-2,6-diaminopimeloyl-D-ala-D-ala [cytosol] => H+ [cytosol] + Three linked disacharide pentapeptide murein units (uncrosslinked, middle of chain) [periplasm] + Undecaprenyl diphosphate [cytosol]. Murein polymerizing transglycosylase 2 (three linked units), encoded by NP_bin_67_GM001164 or (NP_bin_67_GM000229 and NP_bin_67_GM001164) or (NP_bin_67_GM000686 and NP_bin_67_GM001164). MetaNetX MNXR143250.
- Three linked disacharide pentapeptide murein units (uncrosslinked, middle of chain) => 2 D-Alanine + Three disacharide linked murein units (pentapeptide crosslinked tetrapeptide (A2pm->D-ala) tetrapeptide corsslinked tetrapeptide (A2pm->D-ala)) (middle of chain) in the periplasm. Murein crosslinking transpeptidase 1A:(A2pm->D-ala) (periplasm), encoded by NP_bin_67_GM001124. MetaNetX MNXR143205.
- H2O + Three disacharide linked murein units (pentapeptide crosslinked tetrapeptide (A2pm->D-ala) tetrapeptide corsslinked tetrapeptide (A2pm->D-ala)) (middle of chain) => D-Alanine + Three disacharide linked murein units (tetrapeptide crosslinked tetrapeptide (A2pm->D-ala) & tetrapeptide corsslinked tetrapeptide (A2pm->D-ala)) (middle of chain) in the periplasm. Murein D,D-carboxypeptidase (murein5px4px4p) (periplasm) (EC 3.4.16.4), encoded by NP_bin_67_GM001564 or NP_bin_67_GM001890. MetaNetX MNXR143207.